1283.980 (emmamglass/PATHGENN): Cyanoamino acid metabolism
Organism: Staphylococcus haemolyticus
3 reactions and 3 genes.
The model file names no subsystems; reactions are grouped by the subsystem or pathway that their identifiers have in BiGG, VMH, KEGG or MetaCyc, so a group may be only a fragment of its pathway.
Identifiers like now:GBF35_11770 are KEGG genes, often of other species, which seem to stand in for this genome's matching genes.

- H2O + (R)-Prunasin <-> Mandelonitrile + ALPHA-D-GLUCOSE in the cytosol. (R)-Prunasin beta-D-glucohydrolase (EC 3.2.1.118), encoded by now:GBF35_11770 or mfol:DXT68_14260.
- (R)-Prunasin + ALPHA-D-GLUCOSE <-> (R)-Amygdalin + H2O in the cytosol. amygdalin beta-glucosidase (EC 3.2.1.117), encoded by now:GBF35_11770 or mfol:DXT68_14260.
- L-3-Cyanoalanine + L-Glutamate <-> gamma-Glutamyl-beta-cyanoalanine + H2O in the cytosol. (5-Glutamyl)-peptide:amino-acid 5-glutamyltransferase (EC 2.3.2.2), encoded by sha:SH0535.

Genes: now:GBF35_11770, mfol:DXT68_14260, sha:SH0535